Organism: Bos taurus
Category: Metabolite Pathway / Metabolic
Propagated by homology from SMP0016191

## Summary
A triglyceride (TG, triacylglycerol, TAG, or triacylglyceride) is an ester derived from glycerol and three fatty acids. Triglycerides are the main constituents of body fat in humans and other animals, as well as vegetable fat. They are also present in the blood to enable the bidirectional transference of adipose fat and blood glucose from the liver, and are a major component of human skin oils. (Wikipedia) De novo biosynthesis of triglycerides is also known as the phosphatidic acid pathway, and it is mainly associated with the liver and adipose tissue. All membrane-localized enzymes are coloured dark green in the image. First, dihydroxyacetone phosphate (or glycerone phosphate) from glycolysis is used by the cytosolic enzyme glycerol-3-phosphate dehydrogenase [NAD(+)] to synthesize sn-glycerol 3-phosphate. Second, the mitochondrial outer membrane enzyme glycerol-3-phosphate acyltransferase esterifies an acyl-group to the sn-1 position of sn-glycerol 3-phosphate to form 1-acyl-sn-glycerol 3-phosphate (lysophosphatidic acid or LPA). The next three steps are localized to the endoplasmic reticulum membrane. The enzyme 1-acyl-sn-glycerol-3-phosphate acyltransferase converts LPA into phosphatidic acid (1,2-diacyl-sn-glycerol 3-phosphate) by esterifying an acyl-group to the sn-2 position of the glycerol backbone. Next, magnesium-dependent phosphatidate phosphatase catalyzes the conversion of phosphatidic acid into diacylglycerol. Last, the enzyme diacylglycerol O-acyltransferase synthesizes triacylglycerol from diacylglycerol and a fatty acyl-CoA.

## Proteins
Glycerol-3-phosphate dehydrogenase [NAD(+)], cytoplasmic (GPD1, Q5EA88)

## Metabolites
Coenzyme A; DG(15:0/20:1(11Z)/0:0); Dihydroxyacetone phosphate; Glycerol 3-phosphate; Gondoyl-CoA; Hydrogen Ion; LysoPA(15:0/0:0); NAD; NADH; PA(15:0/20:1(11Z)); Pentadecanoyl-CoA; Phosphate; Tetradecanoyl-CoA ; TG(15:0/20:1(11Z)/14:0)[iso6]; Water

## Reactions among these elements
1. Dihydroxyacetone phosphate + NADH => Glycerol 3-phosphate + NAD; catalysed by Glycerol-3-phosphate dehydrogenase [NAD(+)], cytoplasmic (GPD1)
2. Pentadecanoyl-CoA + Glycerol 3-phosphate => Coenzyme A + LysoPA(15:0/0:0); catalysed by Glycerol-3-phosphate acyltransferase (GNPAT), glycerol-3-phosphate acyltransferase
3. LysoPA(15:0/0:0) + Gondoyl-CoA => Coenzyme A + PA(15:0/20:1(11Z)); catalysed by 1-Acyl-sn-glycerol-3-phosphate acyltransferase (AGPAT1)
4. PA(15:0/20:1(11Z)) + Water => DG(15:0/20:1(11Z)/0:0) + Phosphate; catalysed by Phosphatidate phosphatase
5. DG(15:0/20:1(11Z)/0:0) + Tetradecanoyl-CoA  => TG(15:0/20:1(11Z)/14:0)[iso6] + Coenzyme A; catalysed by Diacylglycerol O-acyltransferase

## References
PMID 16305752, PMID 16276094, PMID 11860120, PMID 19393038, PMID 11827942, PMID 12077321

Pathway: De Novo Triacylglycerol Biosynthesis TG(15:0/20:1(11Z)/14:0) (SMP0151066)